1441379.3 (emmamglass/PATHGENN): Drug metabolism - other enzymes
Organism: Mycoplasmoides pneumoniae M29
8 reactions and 5 genes.
The model file names no subsystems; reactions are grouped by the subsystem or pathway that their identifiers have in BiGG, VMH, KEGG or MetaCyc, so a group may be only a fragment of its pathway.
Gene identifiers with a prefix, such as mpn:MPN065, appear to be sequence matches in KEGG and can belong to other species.

1. 5'-deoxy-5-fluorocytidine aminohydrolase (rxn11749_c), EC 3.5.4.5
   5'-Deoxy-5-fluorocytidine + H2O + H+ ⇌ Doxifluridine + NH3  (cytosol)
   Genes: mpn:MPN065

2. 6-Methylthiopurine 5'-Monophosphate Ribonucleotide:Diphosphate Phospho-D-Ribosyltransferase (rxn11766_c), EC 2.4.2.8
   6-Methylmercaptopurine + PRPP ⇌ 6-Methylthioinosine-5'-monophosphate + PPi + H+  (cytosol)
   Genes: mpn:MPN672

3. 6-Thioinosine 5'-Monophosphate:Diphosphate Phospho-D-Ribosyltransferase (rxn11765_c), EC 2.4.2.8
   Mercaptopurine + PRPP ⇌ 6-Thioinosine 5'-monophosphate + PPi + H+  (cytosol)
   Genes: mpn:MPN672

4. 6-Thioguanosine Monophosphate:Diphosphate Phospho-D-Ribosyltransferase (rxn11773_c), EC 2.4.2.8
   Thioguanine + PRPP ⇌ 6-Thioguanosine monophosphate + PPi + H+  (cytosol)
   Genes: mpn:MPN672

5. ATP:5-fluorouridine 5'-phosphotransferase (rxn11760_c), EC 2.7.1.48
   5-Fluorouridine + ATP ⇌ 5-Fluorouridine monophosphate + ADP + H+  (cytosol)
   Genes: mpn:MPN561

6. 5'-deoxy-5-fluorouridine:phosphate deoxy-alpha-D-ribosyltransferase (rxn11750_c), EC 2.4.2.4
   5-FU + 5-Deoxyribose-1-phosphate → Phosphate + Doxifluridine  (cytosol)
   Genes: mpn:MPN064

7. 5-fluorodeoxyuridine:phosphate deoxy-alpha-D-ribosyltransferase (rxn11758_c), EC 2.4.2.4
   deoxyribose-1-phosphate + 5-FU → Floxuridine + Phosphate  (cytosol)
   Genes: mpn:MPN064

8. ATP:5-fluorodeoxyuridine 5'-phosphotransferase (rxn11761_c), EC 2.7.1.21
   ATP + Floxuridine ⇌ 5-Fluorodeoxyuridine monophosphate + ADP + H+  (cytosol)
   Genes: mpm:MPNA0440

Genes: mpn:MPN065, mpn:MPN672, mpn:MPN561, mpn:MPN064, mpm:MPNA0440